Bradyrhizobium_SEED_model (jplfaria/play): Exchange and demand reactions
Organism: an organism or community that the file does not name
26 reactions.

Boundary reactions, extracellular_0, both ways: H2O; Mg; fe3; O2; CO2; D-Glucose; H+; Niacin; Pyridoxal; Folate; NH3; Cytidine; Riboflavin; N2; PAN; K+; Ca2+; Zn2+; Mn2+; Cu2+; D-glucose-6-phosphate; Phosphate; Sulfate; Cl-; Co2+.
Boundary reactions, cytosol_0, both ways: Biomass.